Metabolic pathways - Fulvia fulva (part 3 of 11)
KEGG pathway ffu01100
Organism: Fulvia fulva (Eukaryotes > Fungi > Ascomycetes > Dothideomycetes)
The steps and any description are KEGG's general ones. This genome's genes are matched to them by orthology.

Malonate semialdehyde pathway, propanoyl-CoA => acetyl-CoA (module M00013, complete in this genome):
Step 2: Propenoyl-CoA <=> 3-Hydroxypropionyl-CoA. 3-Hydroxypropionyl-CoA <=> Propenoyl-CoA + H2O (R03045, EC 4.2.1.17, 4.2.1.-). Catalysed by enoyl-CoA hydratase: CLAFUR5_10377; multifunctional beta-oxidation protein: CLAFUR5_05546, CLAFUR5_08526.
Step 3: 3-Hydroxypropionyl-CoA <=> 3-Hydroxypropanoate. 3-Hydroxypropanoate + CoA <=> 3-Hydroxypropionyl-CoA + H2O (R03158, EC 3.1.2.4). Catalysed by 3-hydroxyisobutyryl-CoA hydrolase: CLAFUR5_03004.
Step 4: 3-Hydroxypropanoate <=> 3-Oxopropanoate. 3-Hydroxypropanoate + NAD+ <=> 3-Oxopropanoate + NADH + H+ (R01608, EC 1.1.1.59). Catalysed by 3-hydroxyisobutyrate/3-hydroxypropionate dehydrogenase: CLAFUR5_02691, CLAFUR5_03009, CLAFUR5_11198.
Step 5: 3-Oxopropanoate <=> Acetyl-CoA. 3-Oxopropanoate + CoA + NAD+ <=> Acetyl-CoA + CO2 + NADH + H+ (R00705, EC 1.2.1.18, 1.2.1.27). Catalysed by malonate-semialdehyde dehydrogenase (acetylating) / methylmalonate-semialdehyde dehydrogenase: CLAFUR5_08005. Alternatively: 3-Oxopropanoate + CoA + NADP+ <=> Acetyl-CoA + CO2 + NADPH + H+ (R00706, EC 1.2.1.18). Catalysed by malonate-semialdehyde dehydrogenase (acetylating) / methylmalonate-semialdehyde dehydrogenase: CLAFUR5_08005.

Lycopene biosynthesis, geranylgeranyl-PP => lycopene (module M00097, complete in this genome):
Step 1: Geranylgeranyl diphosphate <=> Prephytoene diphosphate. 2 Geranylgeranyl diphosphate <=> Diphosphate + Prephytoene diphosphate (R02065, EC 2.5.1.32). Catalysed by 15-cis-phytoene synthase / lycopene beta-cyclase: CLAFUR5_14251.
Step 2: Prephytoene diphosphate <=> 15-cis-Phytoene. Prephytoene diphosphate <=> Diphosphate + 15-cis-Phytoene (R04218, EC 2.5.1.32). Catalysed by 15-cis-phytoene synthase / lycopene beta-cyclase: CLAFUR5_14251.
Step 3: 15-cis-Phytoene <=> 15,9'-dicis-Phytofluene. Reaction R09653. No gene is listed for this step.
Step 4: 15,9'-dicis-Phytofluene <=> 9,15,9'-tricis-zeta-Carotene. Reaction R09654. No gene is listed for this step.
Step 5: 9,15,9'-tricis-zeta-Carotene <=> 9,9'-dicis-zeta-Carotene. Reaction R09655. No gene is listed for this step.
Step 6: 9,9'-dicis-zeta-Carotene <=> 7,9,9'-tricis-Neurosporene. Reaction R09656. No gene is listed for this step.
Step 7: 7,9,9'-tricis-Neurosporene <=> 7,9,7',9'-tetracis-Lycopene. Reaction R09658. No gene is listed for this step.
Step 8: 7,9,7',9'-tetracis-Lycopene <=> Lycopene. Reaction R07512. No gene is listed for this step.
Step 9: From the product of step 2: 15-cis-Phytoene <=> all-trans-Phytofluene. 15-cis-Phytoene + Acceptor <=> all-trans-Phytofluene + Reduced acceptor (R09692, EC 1.3.99.30). Catalysed by phytoene desaturase (3,4-didehydrolycopene-forming): CLAFUR5_14250.
Step 10: all-trans-Phytofluene <=> all-trans-zeta-Carotene. all-trans-Phytofluene + Acceptor <=> all-trans-zeta-Carotene + Reduced acceptor (R04787, EC 1.3.99.30). Catalysed by phytoene desaturase (3,4-didehydrolycopene-forming): CLAFUR5_14250.
Step 11: all-trans-zeta-Carotene <=> all-trans-Neurosporene. all-trans-zeta-Carotene + Reduced acceptor + Oxygen <=> all-trans-Neurosporene + 2 H2O + Acceptor (R04798, EC 1.3.99.30). Catalysed by phytoene desaturase (3,4-didehydrolycopene-forming): CLAFUR5_14250.
Step 12: all-trans-Neurosporene <=> Lycopene. all-trans-Neurosporene + Reduced acceptor + Oxygen <=> Lycopene + Acceptor + 2 H2O (R04800, EC 1.3.99.30). Catalysed by phytoene desaturase (3,4-didehydrolycopene-forming): CLAFUR5_14250.

Pyrimidine deoxyribonucleotide biosynthesis, UDP => dTTP (module M00938, complete in this genome):
Step 1: UDP <=> dUDP. Reaction R02018 (CLAFUR5_13777, CLAFUR5_03274), as in step 7 of module M00053.
Step 2: dUDP <=> dUTP. Reaction R02331 (CLAFUR5_07005), as in step 8 of module M00053.
Step 3: dUTP <=> dUMP. dUTP + H2O <=> dUMP + Diphosphate (R02100, EC 3.6.1.23). Catalysed by dUTP diphosphatase: CLAFUR5_08004, CLAFUR5_13557.
Step 4: dUMP <=> dTMP. dUMP + 5,10-Methylenetetrahydrofolate <=> Dihydrofolate + dTMP (R02101, EC 2.1.1.45). Catalysed by thymidylate synthase: CLAFUR5_08457.
Step 5: dTMP <=> dTDP. ATP + dTMP <=> ADP + dTDP (R02094, EC 2.7.4.9). Catalysed by dTMP kinase: CLAFUR5_07738.
Step 6: dTDP <=> dTTP. ATP + dTDP <=> ADP + dTTP (R02093, EC 2.7.4.6). Catalysed by nucleoside-diphosphate kinase: CLAFUR5_07005.

Thiamine biosynthesis, pyridoxal-5P => TMP/thiamine/TPP (module M00898, complete in this genome):
Step 1: Glycine + NAD+ <=> ADP-5-ethyl-4-methylthiazole-2-carboxylate. NAD+ + Glycine + [Protein]-L-cysteine <=> ADP-5-ethyl-4-methylthiazole-2-carboxylate + Nicotinamide + [Protein]-dehydroalanine + 3 H2O (R10685, EC 2.4.2.60). Catalysed by cysteine-dependent adenosine diphosphate thiazole synthase: CLAFUR5_09695.
Step 2: ADP-5-ethyl-4-methylthiazole-2-carboxylate <=> 2-(2-Carboxy-4-methylthiazol-5-yl)ethyl phosphate. Reaction R10711. No gene is listed for this step.
Step 3: New starting compound: Pyridoxal phosphate <=> 4-Amino-2-methyl-5-(phosphooxymethyl)pyrimidine. Pyridoxal phosphate + L-Histidine <=> 4-Amino-2-methyl-5-(phosphooxymethyl)pyrimidine (R10686). Catalysed by pyrimidine precursor biosynthesis enzyme: CLAFUR5_04383.
Step 4: 4-Amino-2-methyl-5-(phosphooxymethyl)pyrimidine <=> 4-Amino-5-hydroxymethyl-2-methylpyrimidine diphosphate. ATP + 4-Amino-2-methyl-5-(phosphooxymethyl)pyrimidine <=> ADP + 4-Amino-5-hydroxymethyl-2-methylpyrimidine diphosphate (R04509, EC 2.7.4.7). Catalysed by hydroxymethylpyrimidine/phosphomethylpyrimidine kinase / thiaminase: CLAFUR5_09972.
Step 5: 4-Amino-5-hydroxymethyl-2-methylpyrimidine diphosphate + 2-(2-Carboxy-4-methylthiazol-5-yl)ethyl phosphate <=> Thiamin monophosphate. 4-Amino-5-hydroxymethyl-2-methylpyrimidine diphosphate + 2-(2-Carboxy-4-methylthiazol-5-yl)ethyl phosphate <=> Thiamin monophosphate + Diphosphate + CO2 (R10712, EC 2.5.1.3). Catalysed by thiamine-phosphate diphosphorylase / hydroxyethylthiazole kinase: CLAFUR5_06100.
Step 6: Thiamin monophosphate <=> Thiamine. Thiamin monophosphate + H2O <=> Thiamine + Orthophosphate (R02135, EC 3.1.3.1, 3.1.3.2). Catalysed by alkaline phosphatase: CLAFUR5_04601; acid phosphatase: CLAFUR5_00526, CLAFUR5_01597, CLAFUR5_02842, CLAFUR5_05644, CLAFUR5_05885; low molecular weight phosphotyrosine protein phosphatase: CLAFUR5_11847.
Step 7: Thiamine <=> Thiamin diphosphate. ATP + Thiamine <=> AMP + Thiamin diphosphate (R00619, EC 2.7.6.2). Catalysed by thiamine pyrophosphokinase: CLAFUR5_03519.

Guanine ribonucleotide biosynthesis, IMP => GDP,GTP (module M00050, complete in this genome):
Step 1: IMP <=> Xanthosine 5'-phosphate. IMP + NAD+ + H2O <=> Xanthosine 5'-phosphate + NADH + H+ (R01130, EC 1.1.1.205). Catalysed by IMP dehydrogenase: CLAFUR5_12094.
Step 2: Xanthosine 5'-phosphate <=> GMP. ATP + Xanthosine 5'-phosphate + Ammonia <=> AMP + Diphosphate + GMP (R01230, EC 6.3.5.2). Catalysed by GMP synthase (glutamine-hydrolysing): CLAFUR5_11435. Alternatively: ATP + Xanthosine 5'-phosphate + L-Glutamine + H2O <=> AMP + Diphosphate + GMP + L-Glutamate (R01231, EC 6.3.5.2). Catalysed by GMP synthase (glutamine-hydrolysing): CLAFUR5_11435.
Step 3: GMP <=> GDP. ATP + GMP <=> ADP + GDP (R00332, EC 2.7.4.8). Catalysed by guanylate kinase: CLAFUR5_13882.
Step 4: GDP <=> GTP. ATP + GDP <=> ADP + GTP (R00330, EC 2.7.4.6). Catalysed by nucleoside-diphosphate kinase: CLAFUR5_07005.

Pyrimidine ribonucleotide biosynthesis, UMP => UDP/UTP,CDP/CTP (module M00052, complete in this genome):
Step 1: UMP <=> UDP. ATP + UMP <=> ADP + UDP (R00158, EC 2.7.4.14). Catalysed by UMP-CMP kinase: CLAFUR5_04692, CLAFUR5_04953, CLAFUR5_07628.
Step 2: UDP <=> UTP. ATP + UDP <=> ADP + UTP (R00156, EC 2.7.4.6). Catalysed by nucleoside-diphosphate kinase: CLAFUR5_07005.
Step 3: UTP <=> CTP. ATP + UTP + Ammonia <=> ADP + Orthophosphate + CTP (R00571, EC 6.3.4.2). Catalysed by CTP synthase: CLAFUR5_06048. Alternatively: ATP + UTP + L-Glutamine + H2O <=> ADP + Orthophosphate + CTP + L-Glutamate (R00573, EC 6.3.4.2). Catalysed by CTP synthase: CLAFUR5_06048.
Step 4: CTP <=> CDP. ATP + CDP <=> ADP + CTP (R00570, EC 2.7.4.6). Catalysed by nucleoside-diphosphate kinase: CLAFUR5_07005.

C1-unit interconversion, eukaryotes (module M00141, complete in this genome):
Step 1: Tetrahydrofolate <=> 5,10-Methylenetetrahydrofolate. 5,10-Methylenetetrahydrofolate + Glycine + H2O <=> Tetrahydrofolate + L-Serine (R00945, EC 2.1.2.1). Catalysed by glycine hydroxymethyltransferase: CLAFUR5_09618, CLAFUR5_13036.
Step 2: 5,10-Methylenetetrahydrofolate <=> 5,10-Methenyltetrahydrofolate. 5,10-Methylenetetrahydrofolate + NADP+ <=> 5,10-Methenyltetrahydrofolate + NADPH (R01220, EC 1.5.1.5). Catalysed by methylenetetrahydrofolate dehydrogenase (NADP+) / methenyltetrahydrofolate cyclohydrolase / formyltetrahydrofolate synthetase: CLAFUR5_04049. Alternatively: 5,10-Methylenetetrahydrofolate + NAD+ <=> 5,10-Methenyltetrahydrofolate + NADH (R01218, EC 1.5.1.15). Catalysed by methylenetetrahydrofolate dehydrogenase (NAD+): CLAFUR5_01428.
Step 3: 5,10-Methenyltetrahydrofolate <=> 10-Formyltetrahydrofolate. 5,10-Methenyltetrahydrofolate + H2O <=> 10-Formyltetrahydrofolate + H+ (R01655, EC 3.5.4.9). Catalysed by methylenetetrahydrofolate dehydrogenase (NADP+) / methenyltetrahydrofolate cyclohydrolase / formyltetrahydrofolate synthetase: CLAFUR5_04049.
Step 4: 10-Formyltetrahydrofolate <=> Tetrahydrofolate. Tetrahydrofolate + Formate + ATP <=> ADP + Orthophosphate + 10-Formyltetrahydrofolate (R00943, EC 6.3.4.3). Catalysed by methylenetetrahydrofolate dehydrogenase (NADP+) / methenyltetrahydrofolate cyclohydrolase / formyltetrahydrofolate synthetase: CLAFUR5_04049.

Tyrosine degradation, tyrosine => homogentisate (module M00044, complete in this genome):
Step 1: L-Tyrosine <=> 3-(4-Hydroxyphenyl)pyruvate. L-Tyrosine + 2-Oxoglutarate <=> 3-(4-Hydroxyphenyl)pyruvate + L-Glutamate (R00734, EC 2.6.1.1, 2.6.1.5, 2.6.1.57, 2.6.1.9). Catalysed by histidinol-phosphate aminotransferase: CLAFUR5_04244; aromatic amino acid aminotransferase I / 2-aminoadipate transaminase: CLAFUR5_06006, CLAFUR5_08181; aspartate aminotransferase, cytoplasmic: CLAFUR5_07994, CLAFUR5_09486; aspartate aminotransferase, mitochondrial: CLAFUR5_01336.
Step 2: 3-(4-Hydroxyphenyl)pyruvate <=> Homogentisate. 3-(4-Hydroxyphenyl)pyruvate + Oxygen <=> Homogentisate + CO2 (R02521, EC 1.13.11.27). Catalysed by 4-hydroxyphenylpyruvate dioxygenase: CLAFUR5_08697.
Step 3: Homogentisate <=> 4-Maleylacetoacetate. Homogentisate + Oxygen <=> 4-Maleylacetoacetate (R02519, EC 1.13.11.5). Catalysed by homogentisate 1,2-dioxygenase: CLAFUR5_01625, CLAFUR5_06809, CLAFUR5_07308.
Step 4: 4-Maleylacetoacetate <=> 4-Fumarylacetoacetate (R03181, EC 5.2.1.2). Catalysed by maleylacetoacetate isomerase: CLAFUR5_12168.
Step 5: 4-Fumarylacetoacetate <=> Acetoacetate + Fumarate. Acetoacetate + Fumarate <=> 4-Fumarylacetoacetate + H2O (R01364, EC 3.7.1.2). Catalysed by fumarylacetoacetase: CLAFUR5_01626, CLAFUR5_06808.

Biotin biosynthesis, pimeloyl-ACP/CoA => biotin (module M00123, complete in this genome):
Step 1: Pimeloyl-[acyl-carrier protein] <=> 8-Amino-7-oxononanoate. Pimeloyl-[acyl-carrier protein] + L-Alanine <=> 8-Amino-7-oxononanoate + Acyl-carrier protein + CO2 (R10124, EC 2.3.1.47). Catalysed by 8-amino-7-oxononanoate synthase: CLAFUR5_12854.
Step 2: New starting compound: Pimeloyl-CoA <=> 8-Amino-7-oxononanoate. Pimeloyl-CoA + L-Alanine <=> 8-Amino-7-oxononanoate + CoA + CO2 (R03210, EC 2.3.1.47). Catalysed by 8-amino-7-oxononanoate synthase: CLAFUR5_12854.
Step 3: 8-Amino-7-oxononanoate <=> 7,8-Diaminononanoate. S-Adenosyl-L-methionine + 8-Amino-7-oxononanoate <=> S-Adenosyl-4-methylthio-2-oxobutanoate + 7,8-Diaminononanoate (R03231, EC 2.6.1.62). Catalysed by bifunctional dethiobiotin synthetase / spermidine---8-amino-7-oxononanoate transaminase: CLAFUR5_12855.
Step 4: 7,8-Diaminononanoate <=> Dethiobiotin. ATP + 7,8-Diaminononanoate + CO2 <=> ADP + Orthophosphate + Dethiobiotin (R03182, EC 6.3.3.3). Catalysed by bifunctional dethiobiotin synthetase / spermidine---8-amino-7-oxononanoate transaminase: CLAFUR5_12855.
Step 5: Dethiobiotin <=> Biotin. Dethiobiotin + Sulfur donor + 2 S-Adenosyl-L-methionine + 2 e- + 2 H+ <=> Biotin + 2 L-Methionine + 2 5'-Deoxyadenosine (R01078, EC 2.8.1.6). Catalysed by biotin synthase: CLAFUR5_01683.

Sphingosine biosynthesis (module M00099, complete in this genome):
Step 1: Palmitoyl-CoA <=> 3-Dehydrosphinganine. Palmitoyl-CoA + L-Serine <=> 3-Dehydrosphinganine + CoA + CO2 (R01281, EC 2.3.1.50). Catalysed by serine palmitoyltransferase: CLAFUR5_02836, CLAFUR5_13343.
Step 2: 3-Dehydrosphinganine <=> Sphinganine. Sphinganine + NADP+ <=> 3-Dehydrosphinganine + NADPH + H+ (R02978, EC 1.1.1.102). Catalysed by 3-dehydrosphinganine reductase: CLAFUR5_00798.
Step 3: Sphinganine <=> Dihydroceramide. Acyl-CoA + Sphinganine <=> CoA + Dihydroceramide (R06517, EC 2.3.1.297). Catalysed by very-long-chain ceramide synthase: CLAFUR5_03271, CLAFUR5_06404.
Step 4: Dihydroceramide <=> N-Acylsphingosine. Dihydroceramide + 2 Ferrocytochrome b5 + Oxygen + 2 H+ <=> N-Acylsphingosine + 2 Ferricytochrome b5 + 2 H2O (R06519, EC 1.14.19.17). Catalysed by sphingolipid 4-desaturase/C4-monooxygenase: CLAFUR5_13459.
Step 5: N-Acylsphingosine <=> Sphingosine. N-Acylsphingosine + H2O <=> Fatty acid + Sphingosine (R01494, EC 3.5.1.23). Catalysed by neutral ceramidase: CLAFUR5_11938.

N-glycan precursor trimming (module M00073, complete in this genome):
Step 1: (Glc)3 (GlcNAc)2 (Man)9 (Asn)1 <=> (Glc)2 (GlcNAc)2 (Man)9 (Asn)1. H2O + G00009 <=> beta-D-Glucose + G00171 (R05979, EC 3.2.1.106). Catalysed by mannosyl-oligosaccharide glucosidase: CLAFUR5_03604.
Step 2: (Glc)2 (GlcNAc)2 (Man)9 (Asn)1 <=> (Glc)1 (GlcNAc)2 (Man)9 (Asn)1. H2O + G00171 <=> D-Glucose + G00010 (R05980, EC 3.2.1.207). Catalysed by mannosyl-oligosaccharide alpha-1,3-glucosidase: CLAFUR5_07004.
Step 3: (Glc)1 (GlcNAc)2 (Man)9 (Asn)1 <=> (GlcNAc)2 (Man)9 (Asn)1. H2O + G00010 <=> D-Glucose + G00011 (R05981, EC 3.2.1.207). Catalysed by mannosyl-oligosaccharide alpha-1,3-glucosidase: CLAFUR5_07004.
Step 4: (GlcNAc)2 (Man)9 (Asn)1 <=> (GlcNAc)2 (Man)8 (Asn)1. H2O + G00011 <=> D-Mannose + G10694 (R06722, EC 3.2.1.209). Catalysed by endoplasmic reticulum Man9GlcNAc2 1,2-alpha-mannosidase: CLAFUR5_12352.
Step 5: (GlcNAc)2 (Man)8 (Asn)1 <=> (GlcNAc)2 (Man)5 (Asn)1. G10694 + 3 H2O <=> G00012 + 3 D-Mannose (R12479, EC 3.2.1.113). Catalysed by mannosyl-oligosaccharide alpha-1,2-mannosidase: CLAFUR5_03648, CLAFUR5_05521, CLAFUR5_10655, CLAFUR5_11562, CLAFUR5_11930, CLAFUR5_13240.

Guanine ribonucleotide degradation, GMP => Urate (module M00959, complete in this genome):
Step 1: GMP <=> Guanosine. GMP + H2O <=> Guanosine + Orthophosphate (R01227, EC 3.1.3.5). Catalysed by 5'/3'-nucleotidase: CLAFUR5_12627.
Step 2: Guanosine <=> Guanine. Guanosine + Orthophosphate <=> Guanine + alpha-D-Ribose 1-phosphate (R02147, EC 2.4.2.1). Catalysed by purine-nucleoside phosphorylase: CLAFUR5_06813.
Step 3: Guanine <=> Xanthine. Guanine + H2O <=> Xanthine + Ammonia (R01676, EC 3.5.4.3). Catalysed by guanine deaminase: CLAFUR5_10701.
Step 4: Xanthine <=> Urate. Reaction R02103 (CLAFUR5_01414), as in step 7 of module M00958. Alternatively: Reaction R02107 (CLAFUR5_01414), as in step 7 of module M00958.

Pantothenate biosynthesis, 2-oxoisovalerate/spermine => pantothenate (module M00913, complete in this genome):
Step 1: 3-Methyl-2-oxobutanoic acid <=> 2-Dehydropantoate. 5,10-Methylenetetrahydrofolate + 3-Methyl-2-oxobutanoic acid + H2O <=> Tetrahydrofolate + 2-Dehydropantoate (R01226, EC 2.1.2.11). Catalysed by 3-methyl-2-oxobutanoate hydroxymethyltransferase: CLAFUR5_00695.
Step 2: 2-Dehydropantoate <=> (R)-Pantoate. (R)-Pantoate + NADP+ <=> 2-Dehydropantoate + NADPH + H+ (R02472, EC 1.1.1.169). Catalysed by 2-dehydropantoate 2-reductase: CLAFUR5_04317, CLAFUR5_05843, CLAFUR5_12315, CLAFUR5_14282.
Step 3: New starting compound: Spermine <=> 3-Aminopropanal. Spermine + Oxygen + H2O <=> Spermidine + 3-Aminopropanal + Hydrogen peroxide (R09076, EC 1.5.3.16, 1.5.3.17). Catalysed by polyamine oxidase: CLAFUR5_06174; polyamine oxidase: CLAFUR5_09476.
Step 4: 3-Aminopropanal <=> beta-Alanine. 3-Aminopropanal + NAD+ + H2O <=> beta-Alanine + NADH + H+ (R00904, EC 1.2.1.3). Catalysed by aldehyde dehydrogenase (NAD+): CLAFUR5_00560, CLAFUR5_07030, CLAFUR5_09829, CLAFUR5_09988, CLAFUR5_11421, CLAFUR5_11981.
Step 5: (R)-Pantoate + beta-Alanine <=> Pantothenate. ATP + (R)-Pantoate + beta-Alanine <=> AMP + Diphosphate + Pantothenate (R02473, EC 6.3.2.1). Catalysed by pantoate--beta-alanine ligase: CLAFUR5_11346.

GABA (gamma-Aminobutyrate) shunt (module M00027, complete in this genome):
Step 1: L-Glutamate <=> 4-Aminobutanoate. L-Glutamate <=> 4-Aminobutanoate + CO2 (R00261, EC 4.1.1.15). Catalysed by glutamate decarboxylase: CLAFUR5_12951.
Step 2: 4-Aminobutanoate <=> Succinate semialdehyde. 4-Aminobutanoate + 2-Oxoglutarate <=> Succinate semialdehyde + L-Glutamate (R01648, EC 2.6.1.19). Catalysed by 4-aminobutyrate aminotransferase / (S)-3-amino-2-methylpropionate transaminase: CLAFUR5_03061.
Step 3: Succinate semialdehyde <=> Succinate. Succinate semialdehyde + NAD+ + H2O <=> Succinate + NADH + H+ (R00713, EC 1.2.1.16). Catalysed by succinate-semialdehyde dehydrogenase / glutarate-semialdehyde dehydrogenase: CLAFUR5_02027. Alternatively: Succinate semialdehyde + NADP+ + H2O <=> Succinate + NADPH + H+ (R00714, EC 1.2.1.16, 1.2.1.79). Catalysed by succinate-semialdehyde dehydrogenase / glutarate-semialdehyde dehydrogenase: CLAFUR5_02027.

Methionine degradation (module M00035, complete in this genome):
Step 1: L-Methionine <=> S-Adenosyl-L-methionine. Reaction R00177 (CLAFUR5_09619), as in step 1 of module M00034.
Step 2: S-Adenosyl-L-methionine <=> S-Adenosyl-L-homocysteine. S-Adenosyl-L-methionine + DNA cytosine <=> S-Adenosyl-L-homocysteine + 5-Methylcytosine in DNA (R04858, EC 2.1.1.37). Catalysed by DNA (cytosine-5)-methyltransferase 1: CLAFUR5_02253, CLAFUR5_09228.
Step 3: S-Adenosyl-L-homocysteine <=> L-Homocysteine. S-Adenosyl-L-homocysteine + H2O <=> Adenosine + L-Homocysteine (R00192, EC 3.13.2.1). Catalysed by adenosylhomocysteinase: CLAFUR5_02106.
Step 4: L-Serine + L-Homocysteine <=> L-Cystathionine. L-Serine + L-Homocysteine <=> L-Cystathionine + H2O (R01290, EC 4.2.1.22). Catalysed by cystathionine beta-synthase: CLAFUR5_07789.

Adenine ribonucleotide biosynthesis, IMP => ADP,ATP (module M00049, complete in this genome):
Step 1: IMP <=> N6-(1,2-Dicarboxyethyl)-AMP. GTP + IMP + L-Aspartate <=> GDP + Orthophosphate + N6-(1,2-Dicarboxyethyl)-AMP (R01135, EC 6.3.4.4). Catalysed by adenylosuccinate synthase: CLAFUR5_06706.
Step 2: N6-(1,2-Dicarboxyethyl)-AMP <=> AMP. N6-(1,2-Dicarboxyethyl)-AMP <=> Fumarate + AMP (R01083, EC 4.3.2.2). Catalysed by adenylosuccinate lyase: CLAFUR5_06061.
Step 3: AMP => ADP. ATP + AMP <=> 2 ADP (R00127, EC 2.7.4.3). Catalysed by adenylate kinase: CLAFUR5_03063, CLAFUR5_04683; adenylate kinase: CLAFUR5_07652. Alternatively: Nucleoside triphosphate + AMP <=> NDP + ADP (R00333, EC 2.7.4.10). Catalysed by nucleoside-triphosphate--adenylate kinase: CLAFUR5_08341.
Step 4: ADP <=> ATP. ATP + NDP <=> ADP + Nucleoside triphosphate (R00331, EC 2.7.4.6). Catalysed by nucleoside-diphosphate kinase: CLAFUR5_07005.

Formaldehyde assimilation, xylulose monophosphate pathway (module M00344, complete in this genome):
Step 1: Formaldehyde <=> Glycerone. D-Xylulose 5-phosphate + Formaldehyde <=> D-Glyceraldehyde 3-phosphate + Glycerone (R01440, EC 2.2.1.3). Catalysed by dihydroxyacetone synthase: CLAFUR5_08012.
Step 2: Glycerone <=> Glycerone phosphate. ATP + Glycerone <=> ADP + Glycerone phosphate (R01011, EC 2.7.1.29). Catalysed by triose/dihydroxyacetone kinase / FAD-AMP lyase (cyclizing): CLAFUR5_01064, CLAFUR5_03250, CLAFUR5_08051, CLAFUR5_08191.
Step 3: Glycerone phosphate <=> D-Fructose 1,6-bisphosphate. Reaction R01068 (CLAFUR5_13979, CLAFUR5_03540, CLAFUR5_05490, CLAFUR5_06597), as in step 4 of module M00001.
Step 4: D-Fructose 1,6-bisphosphate <=> D-Fructose 6-phosphate. Reaction R00762 (CLAFUR5_05785), as in step 8 of module M00003.

Assimilatory sulfate reduction, sulfate => H2S (module M00176, complete in this genome):
Step 1: Sulfate <=> Adenylyl sulfate. ATP + Sulfate <=> Diphosphate + Adenylyl sulfate (R00529, EC 2.7.7.4). Catalysed by sulfate adenylyltransferase: CLAFUR5_14407.
Step 2: Adenylyl sulfate <=> 3'-Phosphoadenylyl sulfate. ATP + Adenylyl sulfate <=> ADP + 3'-Phosphoadenylyl sulfate (R00509, EC 2.7.1.25). Catalysed by adenylylsulfate kinase: CLAFUR5_02038.
Step 3: 3'-Phosphoadenylyl sulfate <=> Sulfite. Thioredoxin + 3'-Phosphoadenylyl sulfate <=> Thioredoxin disulfide + Sulfite + Adenosine 3',5'-bisphosphate (R02021, EC 1.8.4.8). Catalysed by phosphoadenosine phosphosulfate reductase: CLAFUR5_14406.
Step 4: Sulfite <=> Hydrogen sulfide. Hydrogen sulfide + 3 NADP+ + 3 H2O <=> Sulfite + 3 NADPH + 3 H+ (R00858, EC 1.8.1.2). Catalysed by sulfite reductase (NADPH) flavoprotein alpha-component: CLAFUR5_02285; sulfite reductase (NADPH) hemoprotein beta-component: CLAFUR5_11330.

Glycine cleavage system (module M00621, complete in this genome):
Step 1: Glycine + Lipoylprotein <=> [Protein]-S8-aminomethyldihydrolipoyllysine + CO2 (R03425, EC 1.4.4.2). Catalysed by glycine cleavage system P protein (glycine dehydrogenase): CLAFUR5_10196.
Step 2: [Protein]-S8-aminomethyldihydrolipoyllysine + Tetrahydrofolate <=> Dihydrolipoylprotein + 5,10-Methylenetetrahydrofolate + Ammonia (R04125, EC 2.1.2.10). Catalysed by glycine cleavage system T protein (aminomethyltransferase): CLAFUR5_02040.
Step 3: Dihydrolipoylprotein <=> Lipoylprotein. Dihydrolipoylprotein + NAD+ <=> Lipoylprotein + NADH + H+ (R03815, EC 1.8.1.4). Catalysed by dihydrolipoyl dehydrogenase: CLAFUR5_09149.
Step 4: From the substrate of step 2: Glycine + Tetrahydrofolate <=> Ammonia + 5,10-Methylenetetrahydrofolate. Glycine + Tetrahydrofolate + NAD+ <=> 5,10-Methylenetetrahydrofolate + Ammonia + CO2 + NADH + H+ (R01221, EC 1.4.1.27). Catalysed by glycine cleavage system P protein (glycine dehydrogenase): CLAFUR5_10196; dihydrolipoyl dehydrogenase: CLAFUR5_09149; glycine cleavage system T protein (aminomethyltransferase): CLAFUR5_02040; glycine cleavage system H protein: CLAFUR5_03746.

Galactose degradation, Leloir pathway, galactose => alpha-D-glucose-1P (module M00632, complete in this genome):
Step 1: D-Galactose <=> alpha-D-Galactose (R10619, EC 5.1.3.3). Catalysed by aldose 1-epimerase: CLAFUR5_04174, CLAFUR5_11776, CLAFUR5_13192.
Step 2: alpha-D-Galactose <=> alpha-D-Galactose 1-phosphate. ATP + alpha-D-Galactose <=> ADP + alpha-D-Galactose 1-phosphate (R01092, EC 2.7.1.6). Catalysed by galactokinase: CLAFUR5_10471.
Step 3: alpha-D-Galactose 1-phosphate + UDP-glucose <=> UDP-alpha-D-galactose + D-Glucose 1-phosphate. UDP-glucose + alpha-D-Galactose 1-phosphate <=> D-Glucose 1-phosphate + UDP-alpha-D-galactose (R00955, EC 2.7.7.12). Catalysed by UDPglucose--hexose-1-phosphate uridylyltransferase: CLAFUR5_08690.
Step 4: UDP-alpha-D-galactose <=> UDP-glucose. UDP-glucose <=> UDP-alpha-D-galactose (R00291, EC 5.1.3.2). Catalysed by UDP-glucose 4-epimerase: CLAFUR5_10964.

Assimilatory nitrate reduction, nitrate => ammonia (module M00531, complete in this genome):
Step 1: Nitrate <=> Nitrite. Nitrite + NAD+ + H2O <=> Nitrate + NADH + H+ (R00794, EC 1.7.1.1, 1.7.1.2). Catalysed by nitrate reductase (NAD(P)H): CLAFUR5_02627, CLAFUR5_03244, CLAFUR5_05579. Alternatively: Nitrite + NADP+ + H2O <=> Nitrate + NADPH + H+ (R00796, EC 1.7.1.2, 1.7.1.3). Catalysed by nitrate reductase (NAD(P)H): CLAFUR5_02627, CLAFUR5_03244, CLAFUR5_05579.
Step 2: Nitrite <=> Ammonia. Ammonia + 3 NAD+ + 2 H2O <=> Nitrite + 3 NADH + 3 H+ (R00787, EC 1.7.1.4). Catalysed by nitrite reductase (NAD(P)H): CLAFUR5_02626. Alternatively: Ammonia + 3 NADP+ + 2 H2O <=> Nitrite + 3 NADPH + 3 H+ (R00789, EC 1.7.1.4). Catalysed by nitrite reductase (NAD(P)H): CLAFUR5_02626.

Leucine biosynthesis, 2-oxoisovalerate => 2-oxoisocaproate (module M00432, complete in this genome):
Step 1: 3-Methyl-2-oxobutanoic acid + Acetyl-CoA <=> alpha-Isopropylmalate. alpha-Isopropylmalate + CoA <=> Acetyl-CoA + 3-Methyl-2-oxobutanoic acid + H2O (R01213, EC 2.3.3.13). Catalysed by 2-isopropylmalate synthase: CLAFUR5_03031.
Step 2: alpha-Isopropylmalate => (2R,3S)-3-Isopropylmalate. alpha-Isopropylmalate <=> 2-Isopropylmaleate + H2O (R03968, EC 4.2.1.33). Catalysed by 3-isopropylmalate dehydratase: CLAFUR5_08248. Then: (2R,3S)-3-Isopropylmalate <=> 2-Isopropylmaleate + H2O (R04001, EC 4.2.1.33). Catalysed by 3-isopropylmalate dehydratase: CLAFUR5_08248.
Step 3: (2R,3S)-3-Isopropylmalate <=> 4-Methyl-2-oxopentanoate. (2R,3S)-3-Isopropylmalate + NAD+ <=> (2S)-2-Isopropyl-3-oxosuccinate + NADH + H+ (R04426, EC 1.1.1.85). Catalysed by 3-isopropylmalate dehydrogenase: CLAFUR5_03183, CLAFUR5_11703. Then: 4-Methyl-2-oxopentanoate + CO2 <=> (2S)-2-Isopropyl-3-oxosuccinate (R01652). Non-enzymatic.

Fatty acid biosynthesis, initiation (module M00082, complete in this genome):
Step 1: Acetyl-CoA <=> Malonyl-CoA. ATP + Acetyl-CoA + HCO3- <=> ADP + Orthophosphate + Malonyl-CoA (R00742, EC 6.4.1.2). Catalysed by acetyl-CoA carboxylase / biotin carboxylase 1: CLAFUR5_06324.
Step 2: Malonyl-CoA <=> Malonyl-[acyl-carrier protein]. Malonyl-CoA + Acyl-carrier protein <=> CoA + Malonyl-[acyl-carrier protein] (R01626, EC 2.3.1.39, 2.3.1.86). Catalysed by [acyl-carrier-protein] S-malonyltransferase: CLAFUR5_13543; fatty acid synthase subunit beta, fungi type: CLAFUR5_10726, CLAFUR5_14276.
Step 3: From the substrate of step 1: Acetyl-CoA <=> Acetyl-[acyl-carrier protein]. Acetyl-CoA + Acyl-carrier protein <=> CoA + Acetyl-[acyl-carrier protein] (R01624, EC 2.3.1.86). Catalysed by fatty acid synthase subunit beta, fungi type: CLAFUR5_10726, CLAFUR5_14276.
Step 4: Acetyl-[acyl-carrier protein] + Malonyl-[acyl-carrier protein] <=> Acetoacetyl-[acp]. Reaction R04355 (CLAFUR5_10725, CLAFUR5_14275, CLAFUR5_05570), as in step 1 of module M00083.

Triacylglycerol biosynthesis (module M00089, complete in this genome):
Step 1: sn-Glycerol 3-phosphate <=> 1-Acyl-sn-glycerol 3-phosphate. sn-Glycerol 3-phosphate + Acyl-CoA <=> 1-Acyl-sn-glycerol 3-phosphate + CoA (R00851, EC 2.3.1.15). Catalysed by glycerol-3-phosphate O-acyltransferase / dihydroxyacetone phosphate acyltransferase: CLAFUR5_06369.
Step 2: 1-Acyl-sn-glycerol 3-phosphate <=> Phosphatidate. Phosphatidate + CoA <=> 1-Acyl-sn-glycerol 3-phosphate + Acyl-CoA (R02241, EC 2.3.1.51). Catalysed by lysophosphatidate acyltransferase: CLAFUR5_06190; lysophospholipid acyltransferase: CLAFUR5_07121; TAG lipase / steryl ester hydrolase / phospholipase A2 / LPA acyltransferase: CLAFUR5_01583; 1-acylglycerol-3-phosphate O-acyltransferase: CLAFUR5_06579.
Step 3: Phosphatidate <=> 1,2-Diacyl-sn-glycerol. Phosphatidate + H2O <=> 1,2-Diacyl-sn-glycerol + Orthophosphate (R02239, EC 3.1.3.4). Catalysed by phosphatidate phosphatase LPIN: CLAFUR5_11807.
Step 4: 1,2-Diacyl-sn-glycerol <=> Triacylglycerol. Triacylglycerol + CoA <=> 1,2-Diacyl-sn-glycerol + Acyl-CoA (R02251, EC 2.3.1.20). Catalysed by diacylglycerol O-acyltransferase 1: CLAFUR5_06359.

UDP-GlcNAc biosynthesis, eukaryotes, Fru-6P => UDP-GlcNAc (module M00892, complete in this genome):
Step 1: D-Fructose 6-phosphate <=> D-Glucosamine 6-phosphate. L-Glutamine + D-Fructose 6-phosphate <=> L-Glutamate + D-Glucosamine 6-phosphate (R00768, EC 2.6.1.16). Catalysed by glutamine---fructose-6-phosphate transaminase (isomerizing): CLAFUR5_04980.
Step 2: D-Glucosamine 6-phosphate <=> N-Acetyl-D-glucosamine 6-phosphate. Acetyl-CoA + D-Glucosamine 6-phosphate <=> CoA + N-Acetyl-D-glucosamine 6-phosphate (R02058, EC 2.3.1.4). Catalysed by glucosamine-phosphate N-acetyltransferase: CLAFUR5_01083.
Step 3: N-Acetyl-D-glucosamine 6-phosphate <=> N-Acetyl-alpha-D-glucosamine 1-phosphate (R08193, EC 5.4.2.3). Catalysed by phosphoacetylglucosamine mutase: CLAFUR5_09930.
Step 4: N-Acetyl-alpha-D-glucosamine 1-phosphate <=> UDP-N-acetyl-alpha-D-glucosamine. UTP + N-Acetyl-alpha-D-glucosamine 1-phosphate <=> Diphosphate + UDP-N-acetyl-alpha-D-glucosamine (R00416, EC 2.7.7.23). Catalysed by UDP-N-acetylglucosamine/UDP-N-acetylgalactosamine diphosphorylase: CLAFUR5_11685.

Neurosporaxanthin biosynthesis, fungi, lycopene => neurosporaxanthin (module M01042, complete in this genome):
Step 1: Lycopene <=> 3,4-Dehydrolycopene. Lycopene + Reduced acceptor + Oxygen <=> 3,4-Dehydrolycopene + Acceptor + H2O (R07518, EC 1.3.99.30). Catalysed by phytoene desaturase (3,4-didehydrolycopene-forming): CLAFUR5_14250.
Step 2: 3,4-Dehydrolycopene <=> Torulene (R10508, EC 5.5.1.19). Catalysed by 15-cis-phytoene synthase / lycopene beta-cyclase: CLAFUR5_14251.
Step 3: Torulene <=> 4'-Apo-beta,psi-caroten-4'-al. Torulene + Oxygen <=> 4'-Apo-beta,psi-caroten-4'-al + 3-Methyl-2-butenal (R09782, EC 1.13.11.59). Catalysed by torulene dioxygenase: CLAFUR5_08592.
Step 4: 4'-Apo-beta,psi-caroten-4'-al <=> Neurosporaxanthin. 4'-Apo-beta,psi-caroten-4'-al + NAD+ + H2O <=> Neurosporaxanthin + NADH + H+ (R09783, EC 1.2.1.82). Catalysed by beta-apo-4'-carotenal oxygenase: CLAFUR5_12135.

Serine biosynthesis, glycerate-3P => serine (module M00020, complete in this genome):
Step 1: 3-Phospho-D-glycerate <=> 3-Phosphonooxypyruvate. 3-Phospho-D-glycerate + NAD+ <=> 3-Phosphonooxypyruvate + NADH + H+ (R01513, EC 1.1.1.95). Catalysed by D-3-phosphoglycerate dehydrogenase / 2-oxoglutarate reductase: CLAFUR5_00018, CLAFUR5_07453.
